De Novo Triacylglycerol Biosynthesis TG(i-22:0/i-22:0/13:0) (SMP0042393, PW043297)

Organism: Homo sapiens
Category: Metabolic

Description:
A triglyceride (TG, triacylglycerol, TAG, or triacylglyceride) is an ester derived from glycerol and three fatty acids. Triglycerides are the main constituents of body fat in humans and other animals, as well as vegetable fat. They are also present in the blood to enable the bidirectional transference of adipose fat and blood glucose from the liver, and are a major component of human skin oils. (Wikipedia) De novo biosynthesis of triglycerides is also known as the phosphatidic acid pathway, and it is mainly associated with the liver and adipose tissue. All membrane-localized enzymes are coloured dark green in the image. First, dihydroxyacetone phosphate (or glycerone phosphate) from glycolysis is used by the cytosolic enzyme glycerol-3-phosphate dehydrogenase [NAD(+)] to synthesize sn-glycerol 3-phosphate. Second, the mitochondrial outer membrane enzyme glycerol-3-phosphate acyltransferase esterifies an acyl-group to the sn-1 position of sn-glycerol 3-phosphate to form 1-acyl-sn-glycerol 3-phosphate (lysophosphatidic acid or LPA). The next three steps are localized to the endoplasmic reticulum membrane. The enzyme 1-acyl-sn-glycerol-3-phosphate acyltransferase converts LPA into phosphatidic acid (1,2-diacyl-sn-glycerol 3-phosphate) by esterifying an acyl-group to the sn-2 position of the glycerol backbone. Next, magnesium-dependent phosphatidate phosphatase catalyzes the conversion of phosphatidic acid into diacylglycerol. Last, the enzyme diacylglycerol O-acyltransferase synthesizes triacylglycerol from diacylglycerol and a fatty acyl-CoA.

Proteins:
Glycerol-3-phosphate acyltransferase 1, mitochondrial (GPAM, Q9HCL2); Glycerol-3-phosphate dehydrogenase [NAD(+)], cytoplasmic (GPD1, P21695); 1-acyl-sn-glycerol-3-phosphate acyltransferase alpha (AGPAT1, Q99943); Diacylglycerol O-acyltransferase 1 (DGAT1, O75907); Phosphatidate phosphatase LPIN1 (LPIN1, Q14693)

Metabolites:
Coenzyme A; DG(i-22:0/i-22:0/0:0); Dihydroxyacetone phosphate; Glycerol 3-phosphate; Hydrogen Ion; Isodocosanoyl-CoA; LPA(i-22:0/0:0); NAD; NADH; PA(i-22:0/i-22:0); Phosphate; TG(i-22:0/i-22:0/13:0); Tridecanoyl-CoA; Water

Reactions and transport:
1. NADH + Dihydroxyacetone phosphate + Hydrogen Ion => NAD + Glycerol 3-phosphate; enzyme: Glycerol-3-phosphate dehydrogenase [NAD(+)], cytoplasmic (GPD1)
2. Isodocosanoyl-CoA + Glycerol 3-phosphate => Coenzyme A + LPA(i-22:0/0:0); enzyme: Glycerol-3-phosphate acyltransferase 1, mitochondrial (GPAM)
3. LPA(i-22:0/0:0) + Isodocosanoyl-CoA => Coenzyme A + PA(i-22:0/i-22:0); enzyme: 1-acyl-sn-glycerol-3-phosphate acyltransferase alpha (AGPAT1)
4. Water + PA(i-22:0/i-22:0) => DG(i-22:0/i-22:0/0:0) + Phosphate; enzyme: Phosphatidate phosphatase LPIN1 (LPIN1)
5. DG(i-22:0/i-22:0/0:0) + Tridecanoyl-CoA => Coenzyme A + TG(i-22:0/i-22:0/13:0); enzyme: Diacylglycerol O-acyltransferase 1 (DGAT1)

Linked pathways:
Glycolysis via Dihydroxyacetone phosphate

References:
PMID 18238778, PMID 21873652, PMID 16214399, PMID 8944226, PMID 24549054, PMID 7772607, PMID 14702039, PMID 17974005